Cardiolipin Biosynthesis CL(i-12:0/i-13:0/i-15:0/a-15:0) (SMP0051550, PW052458)

Organism: Homo sapiens
Category: Disease

Description
Cardiolipin (CL) is an important component of the inner mitochondrial membrane where it constitutes about 20% of the total lipid composition. It is essential for the optimal function of numerous enzymes that are involved in mitochondrial energy metabolism. (Wikipedia) Cardiolipin biosynthesis occurs mainly in the mitochondria, but there also exists an alternative synthesis route for CDP-diacylglycerol that takes place in the endoplasmic reticulum. This second route may supplement this pathway. All membrane-localized enzymes are coloured dark green in the image. First, dihydroxyacetone phosphate (or glycerone phosphate) from glycolysis is used by the cytosolic enzyme glycerol-3-phosphate dehydrogenase [NAD(+)] to synthesize sn-glycerol 3-phosphate. Second, the mitochondrial outer membrane enzyme glycerol-3-phosphate acyltransferase esterifies an acyl-group to the sn-1 position of sn-glycerol 3-phosphate to form 1-acyl-sn-glycerol 3-phosphate (lysophosphatidic acid or LPA). Third, the enzyme 1-acyl-sn-glycerol-3-phosphate acyltransferase converts LPA into phosphatidic acid (PA or 1,2-diacyl-sn-glycerol 3-phosphate) by esterifying an acyl-group to the sn-2 position of the glycerol backbone. PA is then transferred to the inner mitochondrial membrane to continue cardiolipin synthesis. Fourth, magnesium-dependent phosphatidate cytidylyltransferase catalyzes the conversion of PA into CDP-diacylglycerol. Fifth, CDP-diacylglycerol--glycerol-3-phosphate 3-phosphatidyltransferase synthesizes phosphatidylglycerophosphate (PGP). Sixth, phosphatidylglycerophosphatase and protein-tyrosine phosphatase dephosphorylates PGP to form phosphatidylglycerol (PG). Last, cardiolipin synthase catalyzes the synthesis of cardiolipin by transferring a phosphatidyl group from a second CDP-diacylglycerol to PG. It requires a divalent metal cation cofactor. Newly synthesized cardiolipins undergo remodeling, a process carried out by the enzyme tafazzin. A mutated tafazzin gene disrupts this post-synthetic remodeling and causes Barth syndrome (BTHS), an X-linked human disease (PMID: 16973164). BTHS patients seem to lack acyl specificity and consequently, many potential cardiolipin species can exist (PMID: 16226238).

Proteins
Phosphatidate cytidylyltransferase 2 (CDS2, O95674); Cardiolipin synthase (CRLS1, Q9UJA2); CDP-diacylglycerol--glycerol-3-phosphate 3-phosphatidyltransferase, mitochondrial (PGS1, Q32NB8); Glycerol-3-phosphate acyltransferase 1, mitochondrial (GPAM, Q9HCL2); Glycerol-3-phosphate dehydrogenase [NAD(+)], cytoplasmic (GPD1, P21695); Phosphatidylglycerophosphatase and protein-tyrosine phosphatase 1 (PTPMT1, Q8WUK0); 1-acyl-sn-glycerol-3-phosphate acyltransferase epsilon (AGPAT5, Q9NUQ2)

Metabolites
CDP-DG(i-12:0/i-13:0); CDP-DG(i-15:0/a-15:0); CL(i-12:0/i-13:0/i-15:0/a-15:0); Coenzyme A; Cytidine monophosphate; Cytidine triphosphate; Dihydroxyacetone phosphate; Glycerol 3-phosphate; Hydrogen Ion; Isododecanoyl-CoA; Isotridecanoyl-CoA; LPA(i-12:0/0:0); NAD; NADH; PA(i-12:0/i-13:0); PG(i-12:0/i-13:0); PGP(i-12:0/i-13:0); Phosphate; Pyrophosphate; Water

Reactions and transport
1. NADH + Dihydroxyacetone phosphate + Hydrogen Ion => NAD + Glycerol 3-phosphate; catalyst: Glycerol-3-phosphate dehydrogenase [NAD(+)], cytoplasmic (GPD1)
2. Isododecanoyl-CoA + Glycerol 3-phosphate => Coenzyme A + LPA(i-12:0/0:0); catalyst: Glycerol-3-phosphate acyltransferase 1, mitochondrial (GPAM)
3. LPA(i-12:0/0:0) + Isotridecanoyl-CoA => PA(i-12:0/i-13:0) + Coenzyme A; catalyst: 1-acyl-sn-glycerol-3-phosphate acyltransferase epsilon (AGPAT5)
4. PA(i-12:0/i-13:0) + Cytidine triphosphate => Pyrophosphate + CDP-DG(i-12:0/i-13:0); catalyst: Phosphatidate cytidylyltransferase 2 (CDS2); EC 2.7.7.41
5. CDP-DG(i-12:0/i-13:0) + Glycerol 3-phosphate => Cytidine monophosphate + PGP(i-12:0/i-13:0); catalyst: CDP-diacylglycerol--glycerol-3-phosphate 3-phosphatidyltransferase, mitochondrial (PGS1); EC 2.7.8.5
6. Water + PGP(i-12:0/i-13:0) => PG(i-12:0/i-13:0) + Phosphate; catalyst: Phosphatidylglycerophosphatase and protein-tyrosine phosphatase 1 (PTPMT1)
7. PG(i-12:0/i-13:0) + CDP-DG(i-15:0/a-15:0) => Cytidine monophosphate + CL(i-12:0/i-13:0/i-15:0/a-15:0); catalyst: Cardiolipin synthase (CRLS1)

Linked pathways
Glycolysis via Dihydroxyacetone phosphate

References
PMID 16678169, PMID 21173190, PMID 22409430, PMID 18238778, PMID 16460752, PMID 24549054, PMID 7772607, PMID 14702039, PMID 17974005